Carbon fixation in Synechocystis sp. PCC 6803
Subsystem of iSynCJ816 (knicos/GEM), a genome-scale metabolic model of Synechocystis sp. PCC 6803. It holds 7 reactions and 9 genes.

reaction | equation | compartment | EC | gene rule | PMID
HCO3E1: HCO3 equilibration reaction | CO2 + H2O <-> Carbonic acid | carboxysome | 4.2.1.1 | slr0051 or slr1347 | -
GAPDi(nadp): glyceraldehyde-3-phosphate dehydrogenase (NAD(P)+) (phosphorylating) | 3-Phospho-D-glyceroyl phosphate + H+ + NADPH -> D-Glyceraldehyde 3-phosphate + NADP+ + Orthophosphate | cytosol | 1.2.1.59 | sll1342 | -
SBP: sedoheptulose-bisphosphatase | H2O + Sedoheptulose 1,7-bisphosphate -> Orthophosphate + Sedoheptulose 7-phosphate | cytosol | 3.1.3.37 | slr2094 | -
RBPC: ribulose-bisphosphate carboxylase | CO2 + H2O + D-Ribulose 1,5-bisphosphate -> 2 3-Phospho-D-glycerate + 2 H+ | carboxysome | 4.1.1.39 | slr0009 and slr0012 | -
PRUK: phosphoribulokinase | ATP + D-Ribulose 5-phosphate -> ADP + H+ + D-Ribulose 1,5-bisphosphate | cytosol | 2.7.1.19 | sll1525 | -
ASPTA: aspartate transaminase | 2-Oxoglutarate + L-Aspartate <-> L-Glutamate + Oxaloacetate | cytosol | 2.6.1.1 | sll0402 or slr0036 | -
RBCh: ribulose-1,5-bisphosphate carboxylase/oxygenase | Oxygen + D-Ribulose 1,5-bisphosphate -> 2-Phosphoglycolate + 3-Phospho-D-glycerate + 2 H+ | carboxysome | 4.1.1.39 | slr0009 and slr0012 | -